# Fatty acid biosynthesis - Methylobacterium sp. NMS14P
KEGG pathway mens00061
Organism: Methylobacterium sp. NMS14P (Prokaryotes > Bacteria > Alphaproteobacteria > Methylobacterium)
Genes are placed on KEGG's reference pathway by orthology. The organism may not use every step.
Only part of this genome's gene assignments is listed here.
Class: Metabolism > Lipid metabolism

## Fatty acid biosynthesis, elongation (module M00083, complete in this genome)
1) Acetyl-[acyl-carrier protein] + Malonyl-[acyl-carrier protein] => Acetoacetyl-[acp]. Acetyl-[acyl-carrier protein] + Malonyl-[acyl-carrier protein] <=> Acetoacetyl-[acp] + CO2 + Acyl-carrier protein (R04355, EC 2.3.1.41). Catalysed by 3-oxoacyl-[acyl-carrier-protein] synthase I: fabB (LOK46_14585).
2) Acetoacetyl-[acp] <=> (3R)-3-Hydroxybutanoyl-[acyl-carrier protein]. (3R)-3-Hydroxybutanoyl-[acyl-carrier protein] + NADP+ <=> Acetoacetyl-[acp] + NADPH + H+ (R04533, EC 1.1.1.100). Catalysed by 3-oxoacyl-[acyl-carrier protein] reductase: LOK46_16570.
3) (3R)-3-Hydroxybutanoyl-[acyl-carrier protein] <=> But-2-enoyl-[acyl-carrier protein]. (3R)-3-Hydroxybutanoyl-[acyl-carrier protein] <=> But-2-enoyl-[acyl-carrier protein] + H2O (R04428, EC 4.2.1.59). Catalysed by 3-hydroxyacyl-[acyl-carrier protein] dehydratase / trans-2-decenoyl-[acyl-carrier protein] isomerase: fabA (LOK46_14590).
4) But-2-enoyl-[acyl-carrier protein] <=> Butyryl-[acp]. Butyryl-[acp] + NAD+ <=> But-2-enoyl-[acyl-carrier protein] + NADH + H+ (R04429, EC 1.3.1.9). Catalysed by enoyl-[acyl-carrier protein] reductase I: fabI (LOK46_14580), fabI (LOK46_28890). Alternatively: Butyryl-[acp] + NADP+ <=> But-2-enoyl-[acyl-carrier protein] + NADPH + H+ (R04430, EC 1.3.1.10). Catalysed by enoyl-[acyl-carrier protein] reductase I: fabI.
5) Butyryl-[acp] + Malonyl-[acyl-carrier protein] => 3-Oxohexanoyl-[acp]. Butyryl-[acp] + Malonyl-[acyl-carrier protein] <=> 3-Oxohexanoyl-[acp] + CO2 + Acyl-carrier protein (R04952, EC 2.3.1.41). Catalysed by 3-oxoacyl-[acyl-carrier-protein] synthase I: fabB.
6) 3-Oxohexanoyl-[acp] <=> (3R)-3-Hydroxyhexanoyl-[acyl-carrier protein]. (3R)-3-Hydroxyhexanoyl-[acyl-carrier protein] + NADP+ <=> 3-Oxohexanoyl-[acp] + NADPH + H+ (R04953, EC 1.1.1.100). Catalysed by 3-oxoacyl-[acyl-carrier protein] reductase: LOK46_16570.
7) (3R)-3-Hydroxyhexanoyl-[acyl-carrier protein] <=> trans-Hex-2-enoyl-[acp]. (3R)-3-Hydroxyhexanoyl-[acyl-carrier protein] <=> trans-Hex-2-enoyl-[acp] + H2O (R04954, EC 4.2.1.59). Catalysed by 3-hydroxyacyl-[acyl-carrier protein] dehydratase / trans-2-decenoyl-[acyl-carrier protein] isomerase: fabA.
8) trans-Hex-2-enoyl-[acp] <=> Hexanoyl-[acp]. Hexanoyl-[acp] + NAD+ <=> trans-Hex-2-enoyl-[acp] + NADH + H+ (R04955, EC 1.3.1.9). Catalysed by enoyl-[acyl-carrier protein] reductase I: fabI. Alternatively: Hexanoyl-[acp] + NADP+ <=> trans-Hex-2-enoyl-[acp] + NADPH + H+ (R04956, EC 1.3.1.10). Catalysed by enoyl-[acyl-carrier protein] reductase I: fabI.
9) Hexanoyl-[acp] + Malonyl-[acyl-carrier protein] => 3-Oxooctanoyl-[acp]. Hexanoyl-[acp] + Malonyl-[acyl-carrier protein] <=> 3-Oxooctanoyl-[acp] + CO2 + Acyl-carrier protein (R04957, EC 2.3.1.41). Catalysed by 3-oxoacyl-[acyl-carrier-protein] synthase I: fabB.
10) 3-Oxooctanoyl-[acp] <=> (3R)-3-Hydroxyoctanoyl-[acyl-carrier protein]. (3R)-3-Hydroxyoctanoyl-[acyl-carrier protein] + NADP+ <=> 3-Oxooctanoyl-[acp] + NADPH + H+ (R04536, EC 1.1.1.100). Catalysed by 3-oxoacyl-[acyl-carrier protein] reductase: LOK46_16570.
11) (3R)-3-Hydroxyoctanoyl-[acyl-carrier protein] <=> trans-Oct-2-enoyl-[acp]. (3R)-3-Hydroxyoctanoyl-[acyl-carrier protein] <=> trans-Oct-2-enoyl-[acp] + H2O (R04537, EC 4.2.1.59). Catalysed by 3-hydroxyacyl-[acyl-carrier protein] dehydratase / trans-2-decenoyl-[acyl-carrier protein] isomerase: fabA.
12) trans-Oct-2-enoyl-[acp] <=> Octanoyl-[acp]. Octanoyl-[acp] + NAD+ <=> trans-Oct-2-enoyl-[acp] + NADH + H+ (R04958, EC 1.3.1.9). Catalysed by enoyl-[acyl-carrier protein] reductase I: fabI. Alternatively: Octanoyl-[acp] + NADP+ <=> trans-Oct-2-enoyl-[acp] + NADPH + H+ (R04959, EC 1.3.1.10). Catalysed by enoyl-[acyl-carrier protein] reductase I: fabI.
13) Octanoyl-[acp] + Malonyl-[acyl-carrier protein] => 3-Oxodecanoyl-[acp]. Octanoyl-[acp] + Malonyl-[acyl-carrier protein] <=> 3-Oxodecanoyl-[acp] + CO2 + Acyl-carrier protein (R04960, EC 2.3.1.41). Catalysed by 3-oxoacyl-[acyl-carrier-protein] synthase I: fabB.
14) 3-Oxodecanoyl-[acp] <=> (3R)-3-Hydroxydecanoyl-[acyl-carrier protein]. (3R)-3-Hydroxydecanoyl-[acyl-carrier protein] + NADP+ <=> 3-Oxodecanoyl-[acp] + NADPH (R04534, EC 1.1.1.100). Catalysed by 3-oxoacyl-[acyl-carrier protein] reductase: LOK46_16570.
15) (3R)-3-Hydroxydecanoyl-[acyl-carrier protein] <=> trans-Dec-2-enoyl-[acp]. (3R)-3-Hydroxydecanoyl-[acyl-carrier protein] <=> trans-Dec-2-enoyl-[acp] + H2O (R04535, EC 4.2.1.59). Catalysed by 3-hydroxyacyl-[acyl-carrier protein] dehydratase / trans-2-decenoyl-[acyl-carrier protein] isomerase: fabA.
16) trans-Dec-2-enoyl-[acp] <=> Decanoyl-[acp]. Decanoyl-[acp] + NAD+ <=> trans-Dec-2-enoyl-[acp] + NADH + H+ (R04961, EC 1.3.1.9). Catalysed by enoyl-[acyl-carrier protein] reductase I: fabI. Alternatively: Decanoyl-[acp] + NADP+ <=> trans-Dec-2-enoyl-[acp] + NADPH + H+ (R04962, EC 1.3.1.10). Catalysed by enoyl-[acyl-carrier protein] reductase I: fabI.
17) Decanoyl-[acp] + Malonyl-[acyl-carrier protein] => 3-Oxododecanoyl-[acp]. Decanoyl-[acp] + Malonyl-[acyl-carrier protein] <=> 3-Oxododecanoyl-[acp] + CO2 + Acyl-carrier protein (R04963, EC 2.3.1.41). Catalysed by 3-oxoacyl-[acyl-carrier-protein] synthase I: fabB.
18) 3-Oxododecanoyl-[acp] <=> (3R)-3-Hydroxydodecanoyl-[acyl-carrier protein]. (3R)-3-Hydroxydodecanoyl-[acyl-carrier protein] + NADP+ <=> 3-Oxododecanoyl-[acp] + NADPH + H+ (R04964, EC 1.1.1.100). Catalysed by 3-oxoacyl-[acyl-carrier protein] reductase: LOK46_16570.
19) (3R)-3-Hydroxydodecanoyl-[acyl-carrier protein] <=> trans-Dodec-2-enoyl-[acp]. (3R)-3-Hydroxydodecanoyl-[acyl-carrier protein] <=> trans-Dodec-2-enoyl-[acp] + H2O (R04965, EC 4.2.1.59). Catalysed by 3-hydroxyacyl-[acyl-carrier protein] dehydratase / trans-2-decenoyl-[acyl-carrier protein] isomerase: fabA.
20) trans-Dodec-2-enoyl-[acp] <=> Dodecanoyl-[acyl-carrier protein]. Dodecanoyl-[acyl-carrier protein] + NAD+ <=> trans-Dodec-2-enoyl-[acp] + NADH + H+ (R04724, EC 1.3.1.9). Catalysed by enoyl-[acyl-carrier protein] reductase I: fabI. Alternatively: Dodecanoyl-[acyl-carrier protein] + NADP+ <=> trans-Dodec-2-enoyl-[acp] + NADPH + H+ (R04725, EC 1.3.1.10). Catalysed by enoyl-[acyl-carrier protein] reductase I: fabI.
21) Dodecanoyl-[acyl-carrier protein] + Malonyl-[acyl-carrier protein] => 3-Oxotetradecanoyl-[acp]. Dodecanoyl-[acyl-carrier protein] + Malonyl-[acyl-carrier protein] <=> 3-Oxotetradecanoyl-[acp] + CO2 + Acyl-carrier protein (R04726, EC 2.3.1.41). Catalysed by 3-oxoacyl-[acyl-carrier-protein] synthase I: fabB.
22) 3-Oxotetradecanoyl-[acp] <=> (3R)-3-Hydroxytetradecanoyl-[acyl-carrier protein]. (3R)-3-Hydroxytetradecanoyl-[acyl-carrier protein] + NADP+ <=> 3-Oxotetradecanoyl-[acp] + NADPH + H+ (R04566, EC 1.1.1.100). Catalysed by 3-oxoacyl-[acyl-carrier protein] reductase: LOK46_16570.
23) (3R)-3-Hydroxytetradecanoyl-[acyl-carrier protein] <=> trans-Tetradec-2-enoyl-[acp]. (3R)-3-Hydroxytetradecanoyl-[acyl-carrier protein] <=> trans-Tetradec-2-enoyl-[acp] + H2O (R04568, EC 4.2.1.59). Catalysed by 3-hydroxyacyl-[acyl-carrier protein] dehydratase / trans-2-decenoyl-[acyl-carrier protein] isomerase: fabA.
24) trans-Tetradec-2-enoyl-[acp] <=> Tetradecanoyl-[acp]. Tetradecanoyl-[acp] + NAD+ <=> trans-Tetradec-2-enoyl-[acp] + NADH + H+ (R04966, EC 1.3.1.9). Catalysed by enoyl-[acyl-carrier protein] reductase I: fabI. Alternatively: Tetradecanoyl-[acp] + NADP+ <=> trans-Tetradec-2-enoyl-[acp] + NADPH + H+ (R04967, EC 1.3.1.10). Catalysed by enoyl-[acyl-carrier protein] reductase I: fabI.
25) Tetradecanoyl-[acp] + Malonyl-[acyl-carrier protein] => 3-Oxohexadecanoyl-[acp]. Tetradecanoyl-[acp] + Malonyl-[acyl-carrier protein] <=> 3-Oxohexadecanoyl-[acp] + CO2 + Acyl-carrier protein (R04968, EC 2.3.1.41). Catalysed by 3-oxoacyl-[acyl-carrier-protein] synthase I: fabB.
26) 3-Oxohexadecanoyl-[acp] <=> (3R)-3-Hydroxypalmitoyl-[acyl-carrier protein]. (3R)-3-Hydroxypalmitoyl-[acyl-carrier protein] + NADP+ <=> 3-Oxohexadecanoyl-[acp] + NADPH + H+ (R04543, EC 1.1.1.100). Catalysed by 3-oxoacyl-[acyl-carrier protein] reductase: LOK46_16570.
27) (3R)-3-Hydroxypalmitoyl-[acyl-carrier protein] <=> trans-Hexadec-2-enoyl-[acp]. (3R)-3-Hydroxypalmitoyl-[acyl-carrier protein] <=> trans-Hexadec-2-enoyl-[acp] + H2O (R04544, EC 4.2.1.59). Catalysed by 3-hydroxyacyl-[acyl-carrier protein] dehydratase / trans-2-decenoyl-[acyl-carrier protein] isomerase: fabA.
28) trans-Hexadec-2-enoyl-[acp] <=> Hexadecanoyl-[acp]. Hexadecanoyl-[acp] + NAD+ <=> trans-Hexadec-2-enoyl-[acp] + NADH + H+ (R04969, EC 1.3.1.9). Catalysed by enoyl-[acyl-carrier protein] reductase I: fabI. Alternatively: Hexadecanoyl-[acp] + NADP+ <=> trans-Hexadec-2-enoyl-[acp] + NADPH + H+ (R04970, EC 1.3.1.10). Catalysed by enoyl-[acyl-carrier protein] reductase I: fabI.

## Fatty acid biosynthesis, initiation (module M00082, partly present)
1) Acetyl-CoA <=> Malonyl-CoA. ATP + Acetyl-CoA + HCO3- <=> ADP + Orthophosphate + Malonyl-CoA (R00742, EC 6.4.1.2). Catalysed by acetyl-CoA carboxylase, biotin carboxylase subunit: accC (LOK46_14690); acetyl-CoA carboxylase carboxyl transferase subunit alpha: LOK46_09795; acetyl-CoA carboxylase carboxyl transferase subunit beta: accD (LOK46_17975); acetyl-CoA carboxylase biotin carboxyl carrier protein: accB (LOK46_14685).
2) Malonyl-CoA => Malonyl-[acyl-carrier protein]. Malonyl-CoA + Acyl-carrier protein <=> CoA + Malonyl-[acyl-carrier protein] (R01626, EC 2.3.1.39). Catalysed by [acyl-carrier-protein] S-malonyltransferase: LOK46_00870.
3) From the substrate of step 1: Acetyl-CoA => Acetyl-[acyl-carrier protein]. Reaction R01624.
4) Acetyl-[acyl-carrier protein] + Malonyl-[acyl-carrier protein] => Acetoacetyl-[acp]. Reaction R04355 (fabB), as in step 1 of module M00083.

## Further reactions
- Acyl-[acyl-carrier protein] + Malonyl-[acyl-carrier protein] => 3-Oxoacyl-[acyl-carrier protein]. Acyl-[acyl-carrier protein] + Malonyl-[acyl-carrier protein] <=> 3-Oxoacyl-[acyl-carrier protein] + CO2 + Acyl-carrier protein (R02768, EC 2.3.1.41). Catalysed by 3-oxoacyl-[acyl-carrier-protein] synthase I: fabB.
- 3-Oxoacyl-[acyl-carrier protein] <=> (3R)-3-Hydroxyacyl-[acyl-carrier protein]. (3R)-3-Hydroxyacyl-[acyl-carrier protein] + NADP+ <=> 3-Oxoacyl-[acyl-carrier protein] + NADPH + H+ (R02767, EC 1.1.1.100). Catalysed by 3-oxoacyl-[acyl-carrier protein] reductase: LOK46_16570.
- (3R)-3-Hydroxyacyl-[acyl-carrier protein] <=> trans-2,3-Dehydroacyl-[acyl-carrier protein]. (3R)-3-Hydroxyacyl-[acyl-carrier protein] <=> trans-2,3-Dehydroacyl-[acyl-carrier protein] + H2O (R10208, EC 4.2.1.59). Catalysed by 3-hydroxyacyl-[acyl-carrier protein] dehydratase / trans-2-decenoyl-[acyl-carrier protein] isomerase: fabA.
- trans-2,3-Dehydroacyl-[acyl-carrier protein] <=> Acyl-[acyl-carrier protein]. Acyl-[acyl-carrier protein] + NAD+ <=> trans-2,3-Dehydroacyl-[acyl-carrier protein] + NADH + H+ (R01403, EC 1.3.1.9). Catalysed by enoyl-[acyl-carrier protein] reductase I: fabI.
- trans-2,3-Dehydroacyl-[acyl-carrier protein] <=> Acyl-[acyl-carrier protein]. Acyl-[acyl-carrier protein] + NADP+ <=> trans-2,3-Dehydroacyl-[acyl-carrier protein] + NADPH + H+ (R01404, EC 1.3.1.10). Catalysed by enoyl-[acyl-carrier protein] reductase I: fabI.
- Hexadecanoyl-[acp] + Malonyl-[acyl-carrier protein] => 3-Oxostearoyl-[acp]. Hexadecanoyl-[acp] + Malonyl-[acyl-carrier protein] <=> 3-Oxostearoyl-[acp] + Acyl-carrier protein + CO2 (R07762, EC 2.3.1.41). Catalysed by 3-oxoacyl-[acyl-carrier-protein] synthase I: fabB.
- 3-Oxostearoyl-[acp] <=> (3R)-3-Hydroxyoctadecanoyl-[acyl-carrier protein]. 3-Oxostearoyl-[acp] + NADPH + H+ <=> (3R)-3-Hydroxyoctadecanoyl-[acyl-carrier protein] + NADP+ (R07763, EC 1.1.1.100). Catalysed by 3-oxoacyl-[acyl-carrier protein] reductase: LOK46_16570.
- (2E)-Octadecenoyl-[acp] <=> Octadecanoyl-[acyl-carrier protein]. (2E)-Octadecenoyl-[acp] + NADH + H+ <=> Octadecanoyl-[acyl-carrier protein] + NAD+ (R07765, EC 1.3.1.9). Catalysed by enoyl-[acyl-carrier protein] reductase I: fabI.
- trans-Dec-2-enoyl-[acp] <=> cis-Dec-3-enoyl-[acp] (R07639, EC 5.3.3.14). Catalysed by 3-hydroxyacyl-[acyl-carrier protein] dehydratase / trans-2-decenoyl-[acyl-carrier protein] isomerase: fabA.

## Modules complete in this genome
- Fatty acid biosynthesis, elongation (M00083)
